Pathway: Metabolic pathways - Bacillus sp. SD-4 (part 4 of 8)
KEGG pathway basd01100
Organism: Bacillus sp. SD-4 (Prokaryotes > Bacteria > Bacilli > Bacillus)
Derived from the reference map by orthology, which does not show that the pathway is active here.

## Thiamine salvage pathway, HMP/HET => TMP (module M00899, complete in this genome)
Step 3: 4-Amino-2-methyl-5-(phosphooxymethyl)pyrimidine <=> 4-Amino-5-hydroxymethyl-2-methylpyrimidine diphosphate. ATP + 4-Amino-2-methyl-5-(phosphooxymethyl)pyrimidine <=> ADP + 4-Amino-5-hydroxymethyl-2-methylpyrimidine diphosphate (R04509, EC 2.7.4.7). Catalysed by hydroxymethylpyrimidine/phosphomethylpyrimidine kinase: thiD.
Step 4: 4-Amino-5-hydroxymethyl-2-methylpyrimidine diphosphate + 4-Methyl-5-(2-phosphooxyethyl)thiazole <=> Thiamin monophosphate. 4-Amino-5-hydroxymethyl-2-methylpyrimidine diphosphate + 4-Methyl-5-(2-phosphooxyethyl)thiazole <=> Diphosphate + Thiamin monophosphate (R03223, EC 2.5.1.3). Catalysed by thiamine-phosphate pyrophosphorylase: thiE (LCG60_23320).

## C10-C20 isoprenoid biosynthesis, bacteria (module M00364, complete in this genome)
Step 1: Dimethylallyl diphosphate + Isopentenyl diphosphate <=> Geranyl diphosphate. Dimethylallyl diphosphate + Isopentenyl diphosphate <=> Diphosphate + Geranyl diphosphate (R01658, EC 2.5.1.1). Catalysed by geranylgeranyl diphosphate synthase, type II: ispA (LCG60_01995).
Step 2: Geranyl diphosphate + Isopentenyl diphosphate <=> trans,trans-Farnesyl diphosphate. Geranyl diphosphate + Isopentenyl diphosphate <=> Diphosphate + trans,trans-Farnesyl diphosphate (R02003, EC 2.5.1.10). Catalysed by geranylgeranyl diphosphate synthase, type II: ispA.
Step 3: trans,trans-Farnesyl diphosphate + Isopentenyl diphosphate <=> Geranylgeranyl diphosphate. trans,trans-Farnesyl diphosphate + Isopentenyl diphosphate <=> Diphosphate + Geranylgeranyl diphosphate (R02061, EC 2.5.1.29). Catalysed by geranylgeranyl diphosphate synthase, type II: ispA.

## Proline biosynthesis, glutamate => proline (module M00015, complete in this genome)
Step 1: L-Glutamate <=> L-Glutamyl 5-phosphate. ATP + L-Glutamate <=> ADP + L-Glutamyl 5-phosphate (R00239, EC 2.7.2.11). Catalysed by glutamate 5-kinase: proB (LCG60_07950).
Step 2: L-Glutamyl 5-phosphate <=> L-Glutamate 5-semialdehyde. L-Glutamate 5-semialdehyde + Orthophosphate + NADP+ <=> L-Glutamyl 5-phosphate + NADPH + H+ (R03313, EC 1.2.1.41). Catalysed by glutamate-5-semialdehyde dehydrogenase: proA (LCG60_07955).
Step 3: L-Glutamate 5-semialdehyde <=> (S)-1-Pyrroline-5-carboxylate. L-Glutamate 5-semialdehyde <=> (S)-1-Pyrroline-5-carboxylate + H2O (R03314). Non-enzymatic.
Step 4: (S)-1-Pyrroline-5-carboxylate <=> L-Proline. Reaction R01251 (proI, proC), as in step 3 of module M00972.

## Pyruvate oxidation, pyruvate => acetyl-CoA (module M00307, complete in this genome)
Step 1: Pyruvate + Thiamin diphosphate => 2-(alpha-Hydroxyethyl)thiamine diphosphate. Pyruvate + Thiamin diphosphate <=> 2-(alpha-Hydroxyethyl)thiamine diphosphate + CO2 (R00014, EC 1.2.4.1, 2.2.1.6). Catalysed by pyruvate dehydrogenase E1 component subunit alpha: pdhA (LCG60_00970); pyruvate dehydrogenase E1 component subunit beta: pdhB (LCG60_00965); acetolactate synthase I/II/III large subunit: ilvB, alsS; acetolactate synthase I/III small subunit: LCG60_13415, ilvN.
Step 2: 2-(alpha-Hydroxyethyl)thiamine diphosphate + Enzyme N6-(lipoyl)lysine <=> [Dihydrolipoyllysine-residue acetyltransferase] S-acetyldihydrolipoyllysine + Thiamin diphosphate (R03270, EC 1.2.4.1). Catalysed by pyruvate dehydrogenase E1 component subunit alpha: pdhA; pyruvate dehydrogenase E1 component subunit beta: pdhB.
Step 3: [Dihydrolipoyllysine-residue acetyltransferase] S-acetyldihydrolipoyllysine => Acetyl-CoA + Enzyme N6-(dihydrolipoyl)lysine. Acetyl-CoA + Enzyme N6-(dihydrolipoyl)lysine <=> CoA + [Dihydrolipoyllysine-residue acetyltransferase] S-acetyldihydrolipoyllysine (R02569, EC 2.3.1.12). Catalysed by pyruvate dehydrogenase E2 component (dihydrolipoyllysine-residue acetyltransferase): pdhC (LCG60_00960), acoC (LCG60_08975).
* Alternative to steps 1-3: Pyruvate <=> Acetyl-CoA. Pyruvate + CoA + NAD+ <=> Acetyl-CoA + CO2 + NADH + H+ (R00209, EC 1.2.1.104). Catalysed by pyruvate dehydrogenase E1 component subunit alpha: pdhA; pyruvate dehydrogenase E1 component subunit beta: pdhB; dihydrolipoyl dehydrogenase: lpdA; pyruvate dehydrogenase E2 component (dihydrolipoyllysine-residue acetyltransferase): pdhC, acoC. Alternatively: 2 Reduced ferredoxin + Acetyl-CoA + CO2 + 2 H+ <=> 2 Oxidized ferredoxin + Pyruvate + CoA (R01196, EC 1.2.7.11). Catalysed by 2-oxoglutarate/2-oxoacid ferredoxin oxidoreductase subunit alpha: LCG60_24230; 2-oxoglutarate/2-oxoacid ferredoxin oxidoreductase subunit beta: LCG60_24235.
Step 4: Enzyme N6-(dihydrolipoyl)lysine <=> Enzyme N6-(lipoyl)lysine. Reaction R07618 (lpdA), as in step 6 of module M00009.

## Phosphatidylethanolamine (PE) biosynthesis, PA => PS => PE (module M00093, complete in this genome)
Step 1: Phosphatidate <=> CDP-diacylglycerol. CTP + Phosphatidate <=> Diphosphate + CDP-diacylglycerol (R01799, EC 2.7.7.41). Catalysed by phosphatidate cytidylyltransferase: cdsA (LCG60_00205).
Step 2: CDP-diacylglycerol <=> Phosphatidylserine. CDP-diacylglycerol + L-Serine <=> CMP + Phosphatidylserine (R01800, EC 2.7.8.8). Catalysed by CDP-diacylglycerol---serine O-phosphatidyltransferase: pssA (LCG60_16475), pssA (LCG60_21990).
Step 3: Phosphatidylserine <=> Phosphatidylethanolamine. Phosphatidylserine <=> Phosphatidylethanolamine + CO2 (R02055, EC 4.1.1.65). Catalysed by phosphatidylserine decarboxylase: LCG60_02785.

## Arginine biosynthesis, ornithine => arginine (module M00844, complete in this genome)
Step 1: Carbamoyl phosphate + L-Ornithine <=> L-Citrulline. Carbamoyl phosphate + L-Ornithine <=> Orthophosphate + L-Citrulline (R01398, EC 2.1.3.3). Catalysed by ornithine carbamoyltransferase: argF (LCG60_01755).
Step 2: L-Citrulline + L-Aspartate <=> N-(L-Arginino)succinate. ATP + L-Citrulline + L-Aspartate <=> AMP + Diphosphate + N-(L-Arginino)succinate (R01954, EC 6.3.4.5). Catalysed by argininosuccinate synthase: argG (LCG60_04185).
Step 3: N-(L-Arginino)succinate <=> L-Arginine + Fumarate. N-(L-Arginino)succinate <=> Fumarate + L-Arginine (R01086, EC 4.3.2.1). Catalysed by argininosuccinate lyase: argH (LCG60_04180), argH (LCG60_19925).

## Lipoic acid biosynthesis, animals and bacteria, octanoyl-ACP => dihydrolipoyl-H => dihydrolipoyl-E2 (module M00883, complete in this genome)
Step 1: Octanoyl-[acp] <=> [Glycine cleavage system H]-N6-octanoyl-L-lysine. Octanoyl-[acp] + Glycine cleavage system H <=> [Glycine cleavage system H]-N6-octanoyl-L-lysine + Acyl-carrier protein (R12428, EC 2.3.1.181). Catalysed by lipoyl(octanoyl) transferase: LCG60_02160.
Step 2: [Glycine cleavage system H]-N6-octanoyl-L-lysine <=> Dihydrolipoylprotein. [Glycine cleavage system H]-N6-octanoyl-L-lysine + [Fe-S] cluster scaffold protein carrying a [4Fe-4S]2+ cluster + 2 S-Adenosyl-L-methionine + 2 Reduced [2Fe-2S] ferredoxin + 8 H+ <=> Dihydrolipoylprotein + [Fe-S] cluster scaffold protein + 2 Hydrogen sulfide + 4 Fe2+ + 2 L-Methionine + 2 5'-Deoxyadenosine + 2 Oxidized [2Fe-2S] ferredoxin (R12424, EC 2.8.1.8). Catalysed by lipoyl synthase: lipA (LCG60_17995).
Step 3: Dihydrolipoylprotein <=> Enzyme N6-(dihydrolipoyl)lysine. Dihydrolipoylprotein + Lipoyl-carrier protein E2 <=> Glycine cleavage system H + Enzyme N6-(dihydrolipoyl)lysine (R12432, EC 2.3.1.204). Catalysed by lipoyl-[GcvH]:protein N-lipoyltransferase: LCG60_22265.

## Cysteine biosynthesis, serine => cysteine (module M00021, complete in this genome)
Step 1: L-Serine <=> O-Acetyl-L-serine. L-Serine + Acetyl-CoA <=> O-Acetyl-L-serine + CoA (R00586, EC 2.3.1.30). Catalysed by serine O-acetyltransferase: cysE (LCG60_26585).
Step 2: O-Acetyl-L-serine + Hydrogen sulfide <=> L-Cysteine. O-Acetyl-L-serine + Hydrogen sulfide <=> L-Cysteine + Acetate (R00897, EC 2.5.1.47). Catalysed by cysteine synthase: cysK (LCG60_13485), cysK (LCG60_26690).

## Phosphate acetyltransferase-acetate kinase pathway, acetyl-CoA => acetate (module M00579, complete in this genome)
Step 1: Acetyl-CoA <=> Acetyl phosphate. Acetyl-CoA + Orthophosphate <=> CoA + Acetyl phosphate (R00230, EC 2.3.1.8). Catalysed by phosphate acetyltransferase: pta (LCG60_22270).
Step 2: Acetyl phosphate <=> Acetate. ATP + Acetate <=> ADP + Acetyl phosphate (R00315, EC 2.7.2.1). Catalysed by acetate kinase: ackA (LCG60_04215).

## UDP-XylNAc biosynthesis, UDP-GlcNAc => UDP-XylNAc (module M01005, complete in this genome)
Step 1: UDP-N-acetyl-alpha-D-glucosamine <=> UDP-N-acetyl-2-amino-2-deoxy-D-glucuronate. UDP-N-acetyl-alpha-D-glucosamine + 2 NAD+ + H2O <=> UDP-N-acetyl-2-amino-2-deoxy-D-glucuronate + 2 NADH + 2 H+ (R00421, EC 1.1.1.136). Catalysed by UDP-N-acetyl-D-glucosamine dehydrogenase: LCG60_25255.
Step 2: UDP-N-acetyl-2-amino-2-deoxy-D-glucuronate <=> UDP-N-acetyl-alpha-D-xylosamine. UDP-N-acetyl-2-amino-2-deoxy-D-glucuronate <=> UDP-N-acetyl-alpha-D-xylosamine + CO2 (R13350, EC 4.1.1.128). Catalysed by UDP-N-acetyl-alpha-D-glucosaminuronate decarboxylase: LCG60_25260.

## beta-Oxidation (module M00087, partly present)
Step 1: Palmitoyl-CoA <=> trans-Hexadec-2-enoyl-CoA. Reaction R01279. No gene is listed for this step.
Step 2: trans-Hexadec-2-enoyl-CoA <=> (S)-3-Hydroxyhexadecanoyl-CoA. (S)-3-Hydroxyhexadecanoyl-CoA <=> trans-Hexadec-2-enoyl-CoA + H2O (R04738, EC 4.2.1.17). Catalysed by enoyl-CoA hydratase: LCG60_03655.
Step 3: (S)-3-Hydroxyhexadecanoyl-CoA <=> 3-Oxopalmitoyl-CoA. (S)-3-Hydroxyhexadecanoyl-CoA + NAD+ <=> 3-Oxopalmitoyl-CoA + NADH + H+ (R04737, EC 1.1.1.35). Catalysed by 3-hydroxyacyl-CoA dehydrogenase: LCG60_18150.
Step 4: 3-Oxopalmitoyl-CoA <=> Tetradecanoyl-CoA + Acetyl-CoA. Tetradecanoyl-CoA + Acetyl-CoA <=> CoA + 3-Oxopalmitoyl-CoA (R03991, EC 2.3.1.16). Catalysed by acetyl-CoA acyltransferase: LCG60_18145.
Step 5: Tetradecanoyl-CoA <=> trans-Tetradec-2-enoyl-CoA. Reaction R03990. No gene is listed for this step.
Step 6: trans-Tetradec-2-enoyl-CoA <=> (S)-3-Hydroxytetradecanoyl-CoA. (S)-3-Hydroxytetradecanoyl-CoA <=> trans-Tetradec-2-enoyl-CoA + H2O (R04740, EC 4.2.1.17). Catalysed by enoyl-CoA hydratase: LCG60_03655.
Step 7: (S)-3-Hydroxytetradecanoyl-CoA <=> 3-Oxotetradecanoyl-CoA. (S)-3-Hydroxytetradecanoyl-CoA + NAD+ <=> 3-Oxotetradecanoyl-CoA + NADH (R04739, EC 1.1.1.35). Catalysed by 3-hydroxyacyl-CoA dehydrogenase: LCG60_18150.
Step 8: 3-Oxotetradecanoyl-CoA <=> Lauroyl-CoA + Acetyl-CoA. Lauroyl-CoA + Acetyl-CoA <=> CoA + 3-Oxotetradecanoyl-CoA (R03858, EC 2.3.1.16). Catalysed by acetyl-CoA acyltransferase: LCG60_18145.
Step 9: Lauroyl-CoA <=> 2-trans-Dodecenoyl-CoA. Reaction R03857. No gene is listed for this step.
Step 10: 2-trans-Dodecenoyl-CoA <=> (S)-3-Hydroxydodecanoyl-CoA. (S)-3-Hydroxydodecanoyl-CoA <=> 2-trans-Dodecenoyl-CoA + H2O (R04170, EC 4.2.1.17). Catalysed by enoyl-CoA hydratase: LCG60_03655.
Step 11: (S)-3-Hydroxydodecanoyl-CoA <=> 3-Oxododecanoyl-CoA. (S)-3-Hydroxydodecanoyl-CoA + NAD+ <=> 3-Oxododecanoyl-CoA + NADH + H+ (R04741, EC 1.1.1.35). Catalysed by 3-hydroxyacyl-CoA dehydrogenase: LCG60_18150.
Step 12: 3-Oxododecanoyl-CoA <=> Decanoyl-CoA + Acetyl-CoA. Decanoyl-CoA + Acetyl-CoA <=> CoA + 3-Oxododecanoyl-CoA (R04742, EC 2.3.1.16). Catalysed by acetyl-CoA acyltransferase: LCG60_18145.
Step 13: Decanoyl-CoA <=> trans-Dec-2-enoyl-CoA. Reaction R04754. No gene is listed for this step.
Step 14: trans-Dec-2-enoyl-CoA <=> (S)-Hydroxydecanoyl-CoA. (S)-Hydroxydecanoyl-CoA <=> trans-Dec-2-enoyl-CoA + H2O (R04744, EC 4.2.1.17). Catalysed by enoyl-CoA hydratase: LCG60_03655.
Step 15: (S)-Hydroxydecanoyl-CoA <=> 3-Oxodecanoyl-CoA. (S)-Hydroxydecanoyl-CoA + NAD+ <=> 3-Oxodecanoyl-CoA + NADH + H+ (R04743, EC 1.1.1.35). Catalysed by 3-hydroxyacyl-CoA dehydrogenase: LCG60_18150.
Step 16: 3-Oxodecanoyl-CoA <=> Octanoyl-CoA + Acetyl-CoA. Octanoyl-CoA + Acetyl-CoA <=> CoA + 3-Oxodecanoyl-CoA (R03778, EC 2.3.1.16). Catalysed by acetyl-CoA acyltransferase: LCG60_18145.
Step 17: Octanoyl-CoA <=> trans-Oct-2-enoyl-CoA. Reaction R03777. No gene is listed for this step.
Step 18: trans-Oct-2-enoyl-CoA <=> (S)-3-Hydroxyoctanoyl-CoA. (S)-3-Hydroxyoctanoyl-CoA <=> trans-Oct-2-enoyl-CoA + H2O (R04746, EC 4.2.1.17). Catalysed by enoyl-CoA hydratase: LCG60_03655.
Step 19: (S)-3-Hydroxyoctanoyl-CoA <=> 3-Oxooctanoyl-CoA. (S)-3-Hydroxyoctanoyl-CoA + NAD+ <=> 3-Oxooctanoyl-CoA + NADH + H+ (R04745, EC 1.1.1.35). Catalysed by 3-hydroxyacyl-CoA dehydrogenase: LCG60_18150.
Step 20: 3-Oxooctanoyl-CoA <=> Hexanoyl-CoA + Acetyl-CoA. Hexanoyl-CoA + Acetyl-CoA <=> CoA + 3-Oxooctanoyl-CoA (R04747, EC 2.3.1.16). Catalysed by acetyl-CoA acyltransferase: LCG60_18145.
Step 21: Hexanoyl-CoA <=> trans-Hex-2-enoyl-CoA. Hexanoyl-CoA + FAD <=> trans-Hex-2-enoyl-CoA + FADH2 (R04751, EC 1.3.8.1). Catalysed by butyryl-CoA dehydrogenase: acdA (LCG60_24925).
Step 22: trans-Hex-2-enoyl-CoA <=> (S)-Hydroxyhexanoyl-CoA. Reaction R04749. No gene is listed for this step.
Step 23: (S)-Hydroxyhexanoyl-CoA <=> 3-Oxohexanoyl-CoA. (S)-Hydroxyhexanoyl-CoA + NAD+ <=> 3-Oxohexanoyl-CoA + NADH + H+ (R04748, EC 1.1.1.35). Catalysed by 3-hydroxyacyl-CoA dehydrogenase: LCG60_18150.
Step 24: 3-Oxohexanoyl-CoA <=> Butanoyl-CoA + Acetyl-CoA. Acetyl-CoA + Butanoyl-CoA <=> CoA + 3-Oxohexanoyl-CoA (R01177, EC 2.3.1.16, 2.3.1.9). Catalysed by acetyl-CoA C-acetyltransferase: LCG60_01230, LCG60_19550; acetyl-CoA acyltransferase: LCG60_18145.
Step 25: Butanoyl-CoA <=> Crotonoyl-CoA. Butanoyl-CoA + FAD <=> FADH2 + Crotonoyl-CoA (R01175, EC 1.3.8.1). Catalysed by butyryl-CoA dehydrogenase: acdA.
Step 26: Crotonoyl-CoA <=> (S)-3-Hydroxybutanoyl-CoA. (S)-3-Hydroxybutanoyl-CoA <=> Crotonoyl-CoA + H2O (R03026, EC 4.2.1.150, 4.2.1.17). Catalysed by short-chain-enoyl-CoA hydratase: LCG60_10005; enoyl-CoA hydratase: LCG60_03655.
Step 27: (S)-3-Hydroxybutanoyl-CoA <=> Acetoacetyl-CoA. (S)-3-Hydroxybutanoyl-CoA + NAD+ <=> Acetoacetyl-CoA + NADH + H+ (R01975, EC 1.1.1.35). Catalysed by 3-hydroxyacyl-CoA dehydrogenase: LCG60_18150.
Step 28: Acetoacetyl-CoA <=> Acetyl-CoA. 2 Acetyl-CoA <=> CoA + Acetoacetyl-CoA (R00238, EC 2.3.1.16, 2.3.1.9). Catalysed by acetyl-CoA C-acetyltransferase: LCG60_01230, LCG60_19550; acetyl-CoA acyltransferase: LCG60_18145.

## Heme biosynthesis, plants and bacteria, glutamate => heme (module M00121, partly present)
Step 1: L-Glutamate <=> L-Glutamyl-tRNA(Glu). tRNA(Glu) + L-Glutamate + ATP <=> L-Glutamyl-tRNA(Glu) + Diphosphate + AMP (R05578, EC 6.1.1.24). Catalysed by nondiscriminating glutamyl-tRNA synthetase: gltX (LCG60_26590).
Step 2: L-Glutamyl-tRNA(Glu) <=> (S)-4-Amino-5-oxopentanoate. Reaction R04109 (hemA), as in step 1 of module M00926.
Step 3: (S)-4-Amino-5-oxopentanoate <=> 5-Aminolevulinate. Reaction R02272 (hemL), as in step 2 of module M00926.
Step 4: 5-Aminolevulinate <=> Porphobilinogen. Reaction R00036 (hemB), as in step 3 of module M00926.
Step 5: Porphobilinogen <=> Hydroxymethylbilane. Reaction R00084 (hemC), as in step 4 of module M00926.
Step 6: Hydroxymethylbilane <=> Uroporphyrinogen III. Reaction R03165 (hemD, LCG60_11885), as in step 5 of module M00926.
Step 7: Uroporphyrinogen III <=> Coproporphyrinogen III. Reaction R03197 (hemE), as in step 6 of module M00926.
Step 8: Coproporphyrinogen III <=> Protoporphyrinogen IX. Coproporphyrinogen III + 2 S-Adenosyl-L-methionine <=> Protoporphyrinogen IX + 2 CO2 + 2 L-Methionine + 2 5'-Deoxyadenosine (R06895, EC 1.3.98.3). Catalysed by oxygen-independent coproporphyrinogen III oxidase: hemW (LCG60_02680), LCG60_16805.
Step 9: Protoporphyrinogen IX <=> Protoporphyrin. Protoporphyrinogen IX + 3 Oxygen <=> Protoporphyrin + 3 Hydrogen peroxide (R03222, EC 1.3.3.4). Catalysed by protoporphyrinogen/coproporphyrinogen III oxidase: LCG60_10695, hemY.
Step 10: Protoporphyrin <=> Heme. Protoporphyrin + Fe2+ <=> Heme + 2 H+ (R00310, EC 4.98.1.1). Catalysed by protoporphyrin/coproporphyrin ferrochelatase: hemH.

## Lysine biosynthesis, succinyl-DAP pathway, aspartate => lysine (module M00016, partly present)
Step 1: L-Aspartate <=> 4-Phospho-L-aspartate. Reaction R00480 (LCG60_13560, dapG), as in step 1 of module M00525.
Step 2: 4-Phospho-L-aspartate <=> L-Aspartate 4-semialdehyde. Reaction R02291 (LCG60_10625, asd), as in step 2 of module M00525.
Step 3: L-Aspartate 4-semialdehyde <=> (2S,4S)-4-Hydroxy-2,3,4,5-tetrahydrodipicolinate. Reaction R10147 (dapA), as in step 3 of module M00525.
Step 4: (2S,4S)-4-Hydroxy-2,3,4,5-tetrahydrodipicolinate <=> 2,3,4,5-Tetrahydrodipicolinate. Reaction R04198 (dapB), as in step 4 of module M00525. Alternatively: Reaction R04199 (dapB), as in step 4 of module M00525.
Step 5: 2,3,4,5-Tetrahydrodipicolinate <=> N-Succinyl-2-L-amino-6-oxoheptanedioate. Reaction R04365. No gene is listed for this step.
Step 6: N-Succinyl-2-L-amino-6-oxoheptanedioate <=> N-Succinyl-LL-2,6-diaminoheptanedioate. N-Succinyl-LL-2,6-diaminoheptanedioate + 2-Oxoglutarate <=> N-Succinyl-2-L-amino-6-oxoheptanedioate + L-Glutamate (R04475, EC 2.6.1.17). Catalysed by acetylornithine/N-succinyldiaminopimelate aminotransferase: LCG60_01760, LCG60_07775.
Step 7: N-Succinyl-LL-2,6-diaminoheptanedioate <=> LL-2,6-Diaminoheptanedioate. N-Succinyl-LL-2,6-diaminoheptanedioate + H2O <=> Succinate + LL-2,6-Diaminoheptanedioate (R02734, EC 3.5.1.18). Catalysed by succinyl-diaminopimelate desuccinylase: pepV (LCG60_04550).
Step 8: LL-2,6-Diaminoheptanedioate <=> meso-2,6-Diaminoheptanedioate. Reaction R02735 (dapF), as in step 8 of module M00525.
Step 9: meso-2,6-Diaminoheptanedioate <=> L-Lysine. Reaction R00451 (lysA), as in step 9 of module M00525.

## Deoxyribonucleotide biosynthesis, ADP/GDP/CDP/UDP => dATP/dGTP/dCTP/dUTP (module M00053, partly present)
Step 1: ADP <=> dADP. dADP + Thioredoxin disulfide + H2O <=> Thioredoxin + ADP (R02017, EC 1.17.4.1). Catalysed by ribonucleoside-diphosphate reductase beta chain: nrdF (LCG60_14575).
Step 2: dADP <=> dATP. ATP + dADP <=> ADP + dATP (R01137, EC 2.7.4.6). Catalysed by nucleoside-diphosphate kinase: ndk.
Step 3: New starting compound: GDP <=> dGDP. dGDP + Thioredoxin disulfide + H2O <=> GDP + Thioredoxin (R02019, EC 1.17.4.1). Catalysed by ribonucleoside-diphosphate reductase beta chain: nrdF.
Step 4: dGDP <=> dGTP. ATP + dGDP <=> ADP + dGTP (R01857, EC 2.7.4.6). Catalysed by nucleoside-diphosphate kinase: ndk.
Step 5: New starting compound: CDP <=> dCDP. dCDP + Thioredoxin disulfide + H2O <=> Thioredoxin + CDP (R02024, EC 1.17.4.1). Catalysed by ribonucleoside-diphosphate reductase beta chain: nrdF.
Step 6: dCDP <=> dCTP. ATP + dCDP <=> ADP + dCTP (R02326, EC 2.7.4.6). Catalysed by nucleoside-diphosphate kinase: ndk.
Step 7: New starting compound: UDP <=> dUDP. dUDP + Thioredoxin disulfide + H2O <=> Thioredoxin + UDP (R02018, EC 1.17.4.1). Catalysed by ribonucleoside-diphosphate reductase beta chain: nrdF.
Step 8: dUDP <=> dUTP. ATP + dUDP <=> ADP + dUTP (R02331, EC 2.7.4.6). Catalysed by nucleoside-diphosphate kinase: ndk.

## Thiamine biosynthesis, prokaryotes, AIR (+ DXP/glycine) => TMP/TPP (module M00895, partly present)
Step 1: Sulfur-carrier protein <=> Adenylyl-[sulfur-carrier protein]. Sulfur-carrier protein + ATP <=> Adenylyl-[sulfur-carrier protein] + Diphosphate (R07459, EC 2.7.7.73). Catalysed by sulfur carrier protein ThiS adenylyltransferase: thiF (LCG60_17440).
Step 2: Adenylyl-[sulfur-carrier protein] <=> Thiocarboxy-[sulfur-carrier protein]. [Enzyme]-S-sulfanylcysteine + Adenylyl-[sulfur-carrier protein] + Reduced acceptor <=> AMP + Thiocarboxy-[sulfur-carrier protein] + [Enzyme]-cysteine + Acceptor (R07461, EC 2.8.1.4). Catalysed by tRNA uracil 4-sulfurtransferase: thiI (LCG60_04265).
Step 3: New starting compound: Glycine <=> Iminoglycine. Glycine + Oxygen <=> Iminoglycine + Hydrogen peroxide (R07463, EC 1.4.3.19). Catalysed by glycine oxidase: thiO (LCG60_17455).
Step 4: 1-Deoxy-D-xylulose 5-phosphate + Iminoglycine + Thiocarboxy-[sulfur-carrier protein] <=> 2-[(2R,5Z)-2-Carboxy-4-methylthiazol-5(2H)-ylidene]ethyl phosphate. 1-Deoxy-D-xylulose 5-phosphate + Iminoglycine + Thiocarboxy-[sulfur-carrier protein] <=> 2-[(2R,5Z)-2-Carboxy-4-methylthiazol-5(2H)-ylidene]ethyl phosphate + Sulfur-carrier protein + 2 H2O (R10247, EC 2.8.1.10). Catalysed by thiazole synthase: thiG (LCG60_17445).
Step 5: 2-[(2R,5Z)-2-Carboxy-4-methylthiazol-5(2H)-ylidene]ethyl phosphate <=> 2-(2-Carboxy-4-methylthiazol-5-yl)ethyl phosphate (R09977, EC 5.3.99.10). Catalysed by thiazole tautomerase (transcriptional regulator TenI): tenI (LCG60_17460).
Step 6: New starting compound: Aminoimidazole ribotide <=> 4-Amino-2-methyl-5-(phosphooxymethyl)pyrimidine. Aminoimidazole ribotide + S-Adenosyl-L-methionine <=> 4-Amino-2-methyl-5-(phosphooxymethyl)pyrimidine + 5'-Deoxyadenosine + L-Methionine + Formate + CO (R03472, EC 4.1.99.17). Catalysed by phosphomethylpyrimidine synthase: thiC (LCG60_26085).
Step 7: 4-Amino-2-methyl-5-(phosphooxymethyl)pyrimidine <=> 4-Amino-5-hydroxymethyl-2-methylpyrimidine diphosphate. Reaction R04509 (thiD), as in step 3 of module M00899.
Step 8: 4-Amino-5-hydroxymethyl-2-methylpyrimidine diphosphate + 2-(2-Carboxy-4-methylthiazol-5-yl)ethyl phosphate <=> Thiamin monophosphate. 4-Amino-5-hydroxymethyl-2-methylpyrimidine diphosphate + 2-(2-Carboxy-4-methylthiazol-5-yl)ethyl phosphate <=> Thiamin monophosphate + Diphosphate + CO2 (R10712, EC 2.5.1.3). Catalysed by thiamine-phosphate pyrophosphorylase: thiE.
Step 9: Thiamin monophosphate <=> Thiamin diphosphate. Reaction R00617. No gene is listed for this step.

## NAD biosynthesis, tryptophan => quinolinate => NAD (module M00912, partly present)
Step 1: L-Tryptophan <=> L-Formylkynurenine. L-Tryptophan + Oxygen <=> L-Formylkynurenine (R00678, EC 1.13.11.11). Catalysed by tryptophan 2,3-dioxygenase: kynA (LCG60_09060).
Step 2: L-Formylkynurenine <=> L-Kynurenine. L-Formylkynurenine + H2O <=> Formate + L-Kynurenine (R01959, EC 3.5.1.9). Catalysed by arylformamidase: kynB (LCG60_09055).
Step 3: L-Kynurenine <=> 3-Hydroxy-L-kynurenine. Reaction R01960. No gene is listed for this step.
Step 4: 3-Hydroxy-L-kynurenine <=> 3-Hydroxyanthranilate. 3-Hydroxy-L-kynurenine + H2O <=> 3-Hydroxyanthranilate + L-Alanine (R02668, EC 3.7.1.3). Catalysed by kynureninase: kynU (LCG60_09050).
Step 5: 3-Hydroxyanthranilate <=> 2-Amino-3-carboxymuconate semialdehyde. 3-Hydroxyanthranilate + Oxygen <=> 2-Amino-3-carboxymuconate semialdehyde (R02665, EC 1.13.11.6). Catalysed by 3-hydroxyanthranilate 3,4-dioxygenase: nbaC (LCG60_12290).
Step 6: 2-Amino-3-carboxymuconate semialdehyde <=> Quinolinate. Quinolinate + H2O <=> 2-Amino-3-carboxymuconate semialdehyde (R04293). Non-enzymatic.
Step 7: Quinolinate <=> Nicotinate D-ribonucleotide. Reaction R03348 (nadC), as in step 3 of module M00115.
Step 8: Nicotinate D-ribonucleotide <=> Deamino-NAD+. Reaction R03005 (nadD), as in step 4 of module M00115.
Step 9: Deamino-NAD+ <=> NAD+. Reaction R00189 (nadE), as in step 5 of module M00115.

## De novo pyrimidine biosynthesis, glutamine (+ PRPP) => UMP (module M00051, partly present)
Step 1: L-Glutamine <=> Carbamoyl phosphate. 2 ATP + L-Glutamine + HCO3- + H2O <=> 2 ADP + Orthophosphate + L-Glutamate + Carbamoyl phosphate (R00575, EC 6.3.5.5). Catalysed by carbamoyl-phosphate synthase large subunit: carB (LCG60_00535); carbamoyl-phosphate synthase small subunit: LCG60_00540.
Step 2: Carbamoyl phosphate <=> N-Carbamoyl-L-aspartate. Carbamoyl phosphate + L-Aspartate <=> Orthophosphate + N-Carbamoyl-L-aspartate (R01397, EC 2.1.3.2). Catalysed by aspartate carbamoyltransferase catalytic subunit: pyrB (LCG60_00550).
Step 3: N-Carbamoyl-L-aspartate <=> (S)-Dihydroorotate. (S)-Dihydroorotate + H2O <=> N-Carbamoyl-L-aspartate (R01993, EC 3.5.2.3). Catalysed by dihydroorotase: pyrC (LCG60_00545), LCG60_05280.
Step 4: (S)-Dihydroorotate <=> Orotate. (S)-Dihydroorotate + NAD+ <=> Orotate + H+ + NADH (R01869, EC 1.3.1.14). Catalysed by dihydroorotate dehydrogenase electron transfer subunit: pyrK (LCG60_00530); dihydroorotate dehydrogenase (NAD+) catalytic subunit: pyrD (LCG60_00525).
Step 5: Orotate + 5-Phospho-alpha-D-ribose 1-diphosphate <=> Orotidine 5'-phosphate. Orotidine 5'-phosphate + Diphosphate <=> Orotate + 5-Phospho-alpha-D-ribose 1-diphosphate (R01870, EC 2.4.2.10). Catalysed by orotate phosphoribosyltransferase: pyrE (LCG60_00515), pyrE (LCG60_20670), pyrE (LCG60_28075).
Step 6: Orotidine 5'-phosphate <=> UMP. Orotidine 5'-phosphate <=> UMP + CO2 (R00965, EC 4.1.1.23). Catalysed by orotidine-5'-phosphate decarboxylase: pyrF (LCG60_00520).

## Leucine degradation, leucine => acetoacetate + acetyl-CoA (module M00036, partly present)
Step 1: L-Leucine <=> 4-Methyl-2-oxopentanoate. L-Leucine + 2-Oxoglutarate <=> 4-Methyl-2-oxopentanoate + L-Glutamate (R01090, EC 2.6.1.42). Catalysed by branched-chain amino acid aminotransferase: ilvE.
Step 2: 4-Methyl-2-oxopentanoate + Enzyme N6-(lipoyl)lysine => [Dihydrolipoyllysine-residue (2-methylpropanoyl)transferase] S-(3-methylbutanoyl)dihydrolipoyllysine. 4-Methyl-2-oxopentanoate + Thiamin diphosphate <=> 3-Methyl-1-hydroxybutyl-ThPP + CO2 (R07601, EC 1.2.4.4). Catalysed by 2-oxoisovalerate dehydrogenase E1 component subunit alpha: bfmBAA (LCG60_01915); 2-oxoisovalerate dehydrogenase E1 component subunit beta: bfmBAB (LCG60_01910). Then: 3-Methyl-1-hydroxybutyl-ThPP + Enzyme N6-(lipoyl)lysine <=> [Dihydrolipoyllysine-residue (2-methylpropanoyl)transferase] S-(3-methylbutanoyl)dihydrolipoyllysine + Thiamin diphosphate (R07602, EC 1.2.4.4). Catalysed by 2-oxoisovalerate dehydrogenase E1 component subunit alpha: bfmBAA; 2-oxoisovalerate dehydrogenase E1 component subunit beta: bfmBAB.
Step 3: [Dihydrolipoyllysine-residue (2-methylpropanoyl)transferase] S-(3-methylbutanoyl)dihydrolipoyllysine <=> 3-Methylbutanoyl-CoA + Enzyme N6-(dihydrolipoyl)lysine. 3-Methylbutanoyl-CoA + Enzyme N6-(dihydrolipoyl)lysine <=> CoA + [Dihydrolipoyllysine-residue (2-methylpropanoyl)transferase] S-(3-methylbutanoyl)dihydrolipoyllysine (R04097, EC 2.3.1.168). Catalysed by 2-oxoisovalerate dehydrogenase E2 component (dihydrolipoyl transacylase): LCG60_01905.
Step 4: Enzyme N6-(dihydrolipoyl)lysine <=> Enzyme N6-(lipoyl)lysine. Reaction R07618 (lpdA), as in step 6 of module M00009.
Step 5: From the product of step 3: 3-Methylbutanoyl-CoA <=> 3-Methylcrotonyl-CoA. Reaction R04095. No gene is listed for this step.
Step 6: 3-Methylcrotonyl-CoA <=> 3-Methylglutaconyl-CoA. Reaction R04138. No gene is listed for this step.
Step 7: 3-Methylglutaconyl-CoA <=> (S)-3-Hydroxy-3-methylglutaryl-CoA. Reaction R02085. No gene is listed for this step.
Step 8: (S)-3-Hydroxy-3-methylglutaryl-CoA <=> Acetoacetate. (S)-3-Hydroxy-3-methylglutaryl-CoA <=> Acetyl-CoA + Acetoacetate (R01360, EC 4.1.3.4). Catalysed by hydroxymethylglutaryl-CoA lyase: mvaB (LCG60_10010).

## Tryptophan metabolism, tryptophan => kynurenine => 2-aminomuconate (module M00038, partly present)
Step 1: L-Tryptophan <=> L-Formylkynurenine. Reaction R00678 (kynA), as in step 1 of module M00912.
Step 2: L-Formylkynurenine <=> L-Kynurenine. Reaction R01959 (kynB), as in step 2 of module M00912.
Step 3: L-Kynurenine <=> 3-Hydroxy-L-kynurenine. Reaction R01960. No gene is listed for this step.
Step 4: 3-Hydroxy-L-kynurenine <=> 3-Hydroxyanthranilate. Reaction R02668 (kynU), as in step 4 of module M00912.
Step 5: 3-Hydroxyanthranilate <=> 2-Amino-3-carboxymuconate semialdehyde. Reaction R02665 (nbaC), as in step 5 of module M00912.
Step 6: 2-Amino-3-carboxymuconate semialdehyde <=> 2-Aminomuconate semialdehyde. 2-Amino-3-carboxymuconate semialdehyde <=> 2-Aminomuconate semialdehyde + CO2 (R04323, EC 4.1.1.45). Catalysed by aminocarboxymuconate-semialdehyde decarboxylase: LCG60_12285.
Step 7: 2-Aminomuconate semialdehyde <=> 2-Aminomuconate. 2-Aminomuconate semialdehyde + NAD+ + H2O <=> 2-Aminomuconate + H+ + NADH (R03889, EC 1.2.1.32). Catalysed by aminomuconate-semialdehyde/2-hydroxymuconate-6-semialdehyde dehydrogenase: LCG60_12275.

## Pyrimidine deoxyribonucleotide biosynthesis, UDP => dTTP (module M00938, partly present)
Step 1: UDP <=> dUDP. Reaction R02018 (nrdF), as in step 7 of module M00053.
Step 2: dUDP <=> dUTP. Reaction R02331 (ndk), as in step 8 of module M00053.
Step 3: dUTP <=> dUMP. Reaction R02100. No gene is listed for this step.
Step 4: dUMP <=> dTMP. dUMP + 5,10-Methylenetetrahydrofolate <=> Dihydrofolate + dTMP (R02101, EC 2.1.1.45). Catalysed by thymidylate synthase: thyA (LCG60_11490).
Step 5: dTMP <=> dTDP. ATP + dTMP <=> ADP + dTDP (R02094, EC 2.7.4.9). Catalysed by dTMP kinase: tmk (LCG60_26890).
Step 6: dTDP <=> dTTP. ATP + dTDP <=> ADP + dTTP (R02093, EC 2.7.4.6). Catalysed by nucleoside-diphosphate kinase: ndk.

## Tyrosine degradation, tyrosine => homogentisate (module M00044, partly present)
Step 1: L-Tyrosine <=> 3-(4-Hydroxyphenyl)pyruvate. L-Tyrosine + 2-Oxoglutarate <=> 3-(4-Hydroxyphenyl)pyruvate + L-Glutamate (R00734, EC 2.6.1.1, 2.6.1.9). Catalysed by aspartate aminotransferase: aspB (LCG60_21355); histidinol-phosphate aminotransferase: hisC. Alternatively: L-Tyrosine + H2O + Oxygen <=> 3-(4-Hydroxyphenyl)pyruvate + Ammonia + Hydrogen peroxide (R00729, EC 1.4.3.2). Catalysed by L-amino-acid oxidase: LCG60_12540, LCG60_13015.
Step 2: 3-(4-Hydroxyphenyl)pyruvate <=> Homogentisate. 3-(4-Hydroxyphenyl)pyruvate + Oxygen <=> Homogentisate + CO2 (R02521, EC 1.13.11.27). Catalysed by 4-hydroxyphenylpyruvate dioxygenase: hppD (LCG60_23580).
Step 3: Homogentisate <=> 4-Maleylacetoacetate. Homogentisate + Oxygen <=> 4-Maleylacetoacetate (R02519, EC 1.13.11.5). Catalysed by homogentisate 1,2-dioxygenase: LCG60_23570.
Step 4: 4-Maleylacetoacetate <=> 4-Fumarylacetoacetate. Reaction R03181. No gene is listed for this step.
Step 5: 4-Fumarylacetoacetate <=> Acetoacetate + Fumarate. Reaction R01364. No gene is listed for this step.

## Assimilatory sulfate reduction, sulfate => H2S (module M00176, partly present)
Step 1: Sulfate <=> Adenylyl sulfate. ATP + Sulfate <=> Diphosphate + Adenylyl sulfate (R00529, EC 2.7.7.4). Catalysed by sulfate adenylyltransferase: sat (LCG60_21960).
Step 2: Adenylyl sulfate <=> 3'-Phosphoadenylyl sulfate. ATP + Adenylyl sulfate <=> ADP + 3'-Phosphoadenylyl sulfate (R00509, EC 2.7.1.25). Catalysed by adenylylsulfate kinase: cysC (LCG60_21955).
Step 3: 3'-Phosphoadenylyl sulfate <=> Sulfite. Thioredoxin + 3'-Phosphoadenylyl sulfate <=> Thioredoxin disulfide + Sulfite + Adenosine 3',5'-bisphosphate (R02021, EC 1.8.4.8). Catalysed by phosphoadenosine phosphosulfate reductase: cysH (LCG60_21965).
Step 4: Sulfite <=> Hydrogen sulfide. Hydrogen sulfide + 3 NADP+ + 3 H2O <=> Sulfite + 3 NADPH + 3 H+ (R00858, EC 1.8.1.2). Catalysed by sulfite reductase (NADPH) flavoprotein alpha-component: LCG60_04795.

## Assimilatory nitrate reduction, nitrate => ammonia (module M00531, partly present)
Step 1: Nitrate <=> Nitrite. Nitrite + Acceptor + H2O <=> Nitrate + Reduced acceptor (R00798, EC 1.7.99.-). Catalysed by nitrate reductase / nitrite oxidoreductase, alpha subunit: LCG60_11960; nitrate reductase / nitrite oxidoreductase, beta subunit: narH (LCG60_11955); nitrate reductase gamma subunit: narI (LCG60_11945).
